# Cardiolipin Biosynthesis CL(18:0/18:2(9Z,12Z)/18:2(9Z,12Z)/22:6(4Z,7Z,10Z,13Z,16Z,19Z)) (SMP0093699, PW094720)

Organism: Rattus norvegicus
Category: Metabolic

## Summary
Cardiolipin (CL) is an important component of the inner mitochondrial membrane where it constitutes about 20% of the total lipid composition. It is essential for the optimal function of numerous enzymes that are involved in mitochondrial energy metabolism (Wikipedia). Cardiolipin biosynthesis occurs mainly in the mitochondria, but there also exists an alternative synthesis route for CDP-diacylglycerol that takes place in the endoplasmic reticulum. This second route may supplement this pathway. All membrane-localized enzymes are coloured dark green in the image. First, dihydroxyacetone phosphate (or glycerone phosphate) from glycolysis is used by the cytosolic enzyme glycerol-3-phosphate dehydrogenase [NAD(+)] to synthesize sn-glycerol 3-phosphate. Second, the mitochondrial outer membrane enzyme glycerol-3-phosphate acyltransferase esterifies an acyl-group to the sn-1 position of sn-glycerol 3-phosphate to form 1-acyl-sn-glycerol 3-phosphate (lysophosphatidic acid or LPA). Third, the enzyme 1-acyl-sn-glycerol-3-phosphate acyltransferase converts LPA into phosphatidic acid (PA or 1,2-diacyl-sn-glycerol 3-phosphate) by esterifying an acyl-group to the sn-2 position of the glycerol backbone. PA is then transferred to the inner mitochondrial membrane to continue cardiolipin synthesis. Fourth, magnesium-dependent phosphatidate cytidylyltransferase catalyzes the conversion of PA into CDP-diacylglycerol. Fifth, CDP-diacylglycerol--glycerol-3-phosphate 3-phosphatidyltransferase synthesizes phosphatidylglycerophosphate (PGP). Sixth, phosphatidylglycerophosphatase and protein-tyrosine phosphatase dephosphorylates PGP to form phosphatidylglycerol (PG). Last, cardiolipin synthase catalyzes the synthesis of cardiolipin by transferring a phosphatidyl group from a second CDP-diacylglycerol to PG. It requires a divalent metal cation cofactor.

## Proteins
Phosphatidate cytidylyltransferase (Cds2, G3V8W2); Phosphatidylglycerophosphatase and protein-tyrosine phosphatase 1 (Ptpmt1, G3V7B6); CDP-diacylglycerol--glycerol-3-phosphate 3-phosphatidyltransferase (Pgs1, D4A5W8); Cardiolipin synthase (CMP-forming) (Crls1, Q5U2V5); Glycerol-3-phosphate dehydrogenase [NAD(+)] (Gpd1l, D3ZAP9); Glycerol-3-phosphate acyltransferase 2, mitochondrial (Gpat2, D3ZI76); 1-acylglycerol-3-phosphate O-acyltransferase 1

## Metabolites
CDP-DG(18:0/18:2(9Z,12Z)); CDP-DG(18:2(9Z,12Z)/22:6(4Z,7Z,10Z,13Z,16Z,19Z)); CL(18:0/18:2(9Z,12Z)/18:2(9Z,12Z)/22:6(4Z,7Z,10Z,13Z,16Z,19Z)); Coenzyme A; Cytidine monophosphate; Cytidine triphosphate; Dihydroxyacetone phosphate; Glycerol 3-phosphate; Hydrogen Ion; LPA(18:0/0:0); Linoleoyl-CoA; NAD; NADH; PA(18:0/18:2(9Z,12Z)); PG(18:0/18:2(9Z,12Z)); PGP(18:0/18:2(9Z,12Z)); Phosphate; Pyrophosphate; Stearoyl-CoA; Water

## Reactions
1. NADH + Dihydroxyacetone phosphate + Hydrogen Ion => NAD + Glycerol 3-phosphate; catalysed by Glycerol-3-phosphate dehydrogenase [NAD(+)], cytoplasmic (Gpd1l)
2. Stearoyl-CoA + Glycerol 3-phosphate => Coenzyme A + LPA(18:0/0:0); catalysed by Glycerol-3-phosphate acyltransferase 2, mitochondrial (Gpat2)
3. Linoleoyl-CoA + LPA(18:0/0:0) => Coenzyme A + PA(18:0/18:2(9Z,12Z)); catalysed by 1-acylglycerol-3-phosphate O-acyltransferase 1
4. Transport: PA(18:0/18:2(9Z,12Z)) [Mitochondrial Outer Membrane] => PA(18:0/18:2(9Z,12Z)) [Mitochondrial Inner Membrane]
5. Cytidine triphosphate + PA(18:0/18:2(9Z,12Z)) => CDP-DG(18:0/18:2(9Z,12Z)) + Pyrophosphate; catalysed by Phosphatidate cytidylyltransferase (Cds2); EC 2.7.7.41
6. CDP-DG(18:0/18:2(9Z,12Z)) + Glycerol 3-phosphate => Cytidine monophosphate + PGP(18:0/18:2(9Z,12Z)); catalysed by CDP-diacylglycerol--glycerol-3-phosphate 3-phosphatidyltransferase (Pgs1); EC 2.7.8.5
7. Water + PGP(18:0/18:2(9Z,12Z)) => PG(18:0/18:2(9Z,12Z)) + Phosphate; catalysed by Phosphatidylglycerophosphatase and protein-tyrosine phosphatase 1 (Ptpmt1)
8. PG(18:0/18:2(9Z,12Z)) + CDP-DG(18:2(9Z,12Z)/22:6(4Z,7Z,10Z,13Z,16Z,19Z)) => Cytidine monophosphate + CL(18:0/18:2(9Z,12Z)/18:2(9Z,12Z)/22:6(4Z,7Z,10Z,13Z,16Z,19Z)); catalysed by Cardiolipin synthase (CMP-forming) (Crls1)

## Linked pathways
Glycolysis via Dihydroxyacetone phosphate